Fatty acid synthesis in Escherichia coli P0299917 4
Subsystem of AGORA2 Escherichia coli P0299917 4, a genome-scale metabolic model of Escherichia coli P0299917 4, version 2.01. It holds 127 reactions and 10 genes.

1. 2-methylpropionyl-ACPmalonyl-[acyl-carrier-protein] C-acyltransferase (decarboxylating) (3OAS2M3), EC 2.3.1.41
   2-methylpropionyl-ACP,isobutyryl-ACP + H+ + Malonyl-[acyl-carrier protein] -> 4-methyl-3-oxo-pentanoyl-ACP + acyl carrier protein + CO2  (cytosol)
   Genes: ECP02999174_RS06610 and ECP02999174_RS06590
   MetaNetX MNXR47568

2. 4-methyl-3-oxo-pentanoyl-ACPNADP+ oxidoreductase (3OAR4M5), EC 1.1.1.100
   4-methyl-3-oxo-pentanoyl-ACP + H+ + NADPH <-> 4-methyl-3-hydroxy-pentanoyl-ACP + NADP+  (cytosol)
   Genes: ECP02999174_RS06600 or ECP02999174_RS24005
   MetaNetX MNXR27684

3. 3-methylbutanoyl-ACPmalonyl-[acyl-carrier-protein] C-acyltransferase (decarboxylating) (3OAS3M4), EC 2.3.1.41
   3-methylbutanoyl-ACP,isovaleryl-ACP + H+ + Malonyl-[acyl-carrier protein] -> 5-methyl-3-oxo-hexanoyl-ACP + acyl carrier protein + CO2  (cytosol)
   Genes: ECP02999174_RS06590 and ECP02999174_RS06610
   MetaNetX MNXR47561

4. 5-methyl-3-oxo-hexanoyl-ACPNADP+ oxidoreductase (3OAR5M6), EC 1.1.1.100
   5-methyl-3-oxo-hexanoyl-ACP + H+ + NADPH <-> 5-methyl-3-hydroxy-hexanoyl-ACP + NADP+  (cytosol)
   Genes: ECP02999174_RS06600 or ECP02999174_RS24005
   MetaNetX MNXR27659

5. 5-methyl-3-hydroxy-hexanoyl-ACP hydro-lyase (3HAD5M6), EC 4.2.1.59
   5-methyl-3-hydroxy-hexanoyl-ACP -> 5-methyl-trans-hex-2-enoyl-ACP + H2O  (cytosol)
   MetaNetX MNXR27660

6. 5-methyl-trans-hex-2-enoyl-ACPNAD+ oxidoreductase (A-specific) (EAR5M6x), EC 1.3.1.9
   5-methyl-trans-hex-2-enoyl-ACP + H+ + NADH -> 5-methyl-hexanoyl-ACP + NAD+  (cytosol)
   Genes: ECP02999174_RS07525
   MetaNetX MNXR27713

7. 5-methyl-hexanoyl-ACPmalonyl-[acyl-carrier-protein] C-acyltransferase (decarboxylating) (3OAS5M6), EC 2.3.1.41
   5-methyl-hexanoyl-ACP + H+ + Malonyl-[acyl-carrier protein] -> 7-methyl-3-oxo-octanoyl-ACP + acyl carrier protein + CO2  (cytosol)
   Genes: ECP02999174_RS06610 and ECP02999174_RS06590
   MetaNetX MNXR47562

8. 7-methyl-3-oxo-octanoyl-ACPNADP+ oxidoreductase (3OAR7M8), EC 1.1.1.100
   7-methyl-3-oxo-octanoyl-ACP + H+ + NADPH <-> 7-methyl-3-hydroxy-octanoyl-ACP + NADP+  (cytosol)
   Genes: ECP02999174_RS24005 or ECP02999174_RS06600
   MetaNetX MNXR27663

9. 7-methyl-3-hydroxy-octanoyl-ACP hydro-lyase (3HAD7M8), EC 4.2.1.59
   7-methyl-3-hydroxy-octanoyl-ACP -> 7-methyl-trans-oct-2-enoyl-ACP + H2O  (cytosol)
   MetaNetX MNXR27664

10. 7-methyl-trans-oct-2-enoyl-ACPNAD+ oxidoreductase (A-specific) (EAR7M8x), EC 1.3.1.9
   7-methyl-trans-oct-2-enoyl-ACP + H+ + NADH -> 7-methyl-octanoyl-ACP + NAD+  (cytosol)
   Genes: ECP02999174_RS07525
   MetaNetX MNXR27714

11. 7-methyl-octanoyl-ACPmalonyl-[acyl-carrier-protein] C-acyltransferase (decarboxylating) (3OAS7M8), EC 2.3.1.41
   7-methyl-octanoyl-ACP + H+ + Malonyl-[acyl-carrier protein] -> 9-methyl-3-oxo-decanoyl-ACP + acyl carrier protein + CO2  (cytosol)
   Genes: ECP02999174_RS06590 and ECP02999174_RS06610
   MetaNetX MNXR47563

12. 9-methyl-3-oxo-decanoyl-ACPNADP+ oxidoreductase (3OAR9M10), EC 1.1.1.100
   9-methyl-3-oxo-decanoyl-ACP + H+ + NADPH <-> 9-methyl-3-hydroxy-decanoyl-ACP + NADP+  (cytosol)
   Genes: ECP02999174_RS24005 or ECP02999174_RS06600
   MetaNetX MNXR27667

13. 9-methyl-3-hydroxy-decanoyl-ACP hydro-lyase (3HAD9M10), EC 4.2.1.59
   9-methyl-3-hydroxy-decanoyl-ACP -> 9-methyl-trans-dec-2-enoyl-ACP + H2O  (cytosol)
   MetaNetX MNXR27668

14. 9-methyl-trans-dec-2-enoyl-ACPNAD+ oxidoreductase (A-specific) (EAR9M10x), EC 1.3.1.9
   9-methyl-trans-dec-2-enoyl-ACP + H+ + NADH -> 9-methyl-decanoyl-ACP + NAD+  (cytosol)
   Genes: ECP02999174_RS07525
   MetaNetX MNXR27715

15. 9-methyl-decanoyl-ACPmalonyl-[acyl-carrier-protein] C-acyltransferase (decarboxylating) (3OAS9M10), EC 2.3.1.41
   9-methyl-decanoyl-ACP + H+ + Malonyl-[acyl-carrier protein] -> 11-methyl-3-oxo-dodecanoyl-ACP + acyl carrier protein + CO2  (cytosol)
   Genes: ECP02999174_RS06610 and ECP02999174_RS06590
   MetaNetX MNXR47564

16. 11-methyl-3-oxo-dodecanoyl-ACPNADP+ oxidoreductase (3OAR11M12), EC 1.1.1.100
   11-methyl-3-oxo-dodecanoyl-ACP + H+ + NADPH <-> 11-methyl-3-hydroxy-dodecanoyl-ACP + NADP+  (cytosol)
   Genes: ECP02999174_RS24005 or ECP02999174_RS06600
   MetaNetX MNXR27671

17. 11-methyl-3-hydroxy-dodecanoyl-ACP hydro-lyase (3HAD11M12), EC 4.2.1.59
   11-methyl-3-hydroxy-dodecanoyl-ACP -> 11-methyl-trans-dodec-2-enoyl-ACP + H2O  (cytosol)
   MetaNetX MNXR27672

18. 11-methyl-trans-dodec-2-enoyl-ACPNAD+ oxidoreductase (A-specific) (EAR11M12x), EC 1.3.1.9
   11-methyl-trans-dodec-2-enoyl-ACP + H+ + NADH -> 11-methyl-dodecanoyl-ACP + NAD+  (cytosol)
   Genes: ECP02999174_RS07525
   MetaNetX MNXR27716

19. 11-methyl-dodecanoyl-ACPmalonyl-[acyl-carrier-protein] C-acyltransferase (decarboxylating) (3OAS11M12), EC 2.3.1.41
   11-methyl-dodecanoyl-ACP + H+ + Malonyl-[acyl-carrier protein] -> 13-methyl-3-oxo-tetra-decanoyl-ACP + acyl carrier protein + CO2  (cytosol)
   Genes: ECP02999174_RS06610 and ECP02999174_RS06590
   MetaNetX MNXR47565

20. 13-methyl-3-oxo-tetra-decanoyl-ACPNADP+ oxidoreductase (3OAR13M14), EC 1.1.1.100
   13-methyl-3-oxo-tetra-decanoyl-ACP + H+ + NADPH <-> 13-methyl-3-hydroxy-tetra-decanoyl-ACP + NADP+  (cytosol)
   Genes: ECP02999174_RS06600 or ECP02999174_RS24005
   MetaNetX MNXR27675

21. 13-methyl-3-hydroxy-tetra-decanoyl-ACP hydro-lyase (3HAD13M14), EC 4.2.1.59
   13-methyl-3-hydroxy-tetra-decanoyl-ACP -> 13-methyl-trans-tetra-dec-2-enoyl-ACP + H2O  (cytosol)
   MetaNetX MNXR27676

22. 13-methyl-trans-tetra-dec-2-enoyl-ACPNAD+ oxidoreductase (A-specific) (EAR13M14x), EC 1.3.1.9
   13-methyl-trans-tetra-dec-2-enoyl-ACP + H+ + NADH -> 13-methyl-tetra-decanoyl-ACP + NAD+  (cytosol)
   Genes: ECP02999174_RS07525
   MetaNetX MNXR27717

23. 13-methyl-tetra-decanoyl-ACPmalonyl-[acyl-carrier-protein] C-acyltransferase (decarboxylating) (3OAS13M14), EC 2.3.1.41
   13-methyl-tetra-decanoyl-ACP + H+ + Malonyl-[acyl-carrier protein] -> 15-methyl-3-oxo-hexa-decanoyl-ACP + acyl carrier protein + CO2  (cytosol)
   Genes: ECP02999174_RS06610 and ECP02999174_RS06590
   MetaNetX MNXR47566

24. 15-methyl-3-oxo-hexa-decanoyl-ACPNADP+ oxidoreductase (3OAR15M16), EC 1.1.1.100
   15-methyl-3-oxo-hexa-decanoyl-ACP + H+ + NADPH <-> 15-methyl-3-hydroxy-hexa-decanoyl-ACP + NADP+  (cytosol)
   Genes: ECP02999174_RS24005 or ECP02999174_RS06600
   MetaNetX MNXR27679

25. 15-methyl-3-hydroxy-hexa-decanoyl-ACP hydro-lyase (3HAD15M16), EC 4.2.1.59
   15-methyl-3-hydroxy-hexa-decanoyl-ACP -> 15-methyl-trans-hexa-dec-2-enoyl-ACP + H2O  (cytosol)
   MetaNetX MNXR27680

26. 15-methyl-trans-hexa-dec-2-enoyl-ACPNAD+ oxidoreductase (A-specific) (EAR15M16x), EC 1.3.1.9
   15-methyl-trans-hexa-dec-2-enoyl-ACP + H+ + NADH -> 15-methyl-hexa-decanoyl-ACP + NAD+  (cytosol)
   Genes: ECP02999174_RS07525
   MetaNetX MNXR27718

27. 4-methyl-3-oxo-hexanoyl-ACPmalonyl-[acyl-carrier-protein] C-acyltransferase (decarboxylating) (3OAS4M3O6), EC 2.3.1.41
   2-methylbutanoyl-ACP,2-methylbutyryl-ACP + H+ + Malonyl-[acyl-carrier protein] -> 4-methyl-3-oxo-hexanoyl-ACP + acyl carrier protein + CO2  (cytosol)
   Genes: ECP02999174_RS06610 and ECP02999174_RS06590
   MetaNetX MNXR47554

28. 4-methyl-3-oxo-hexanoyl-ACPNADP+ oxidoreductase (3OAR4M6), EC 1.1.1.100
   4-methyl-3-oxo-hexanoyl-ACP + H+ + NADPH <-> 4-methyl-3-hydroxy-hexanoyl-ACP + NADP+  (cytosol)
   Genes: ECP02999174_RS06600 or ECP02999174_RS24005
   MetaNetX MNXR27634

29. 4-methyl-3-hydroxy-hexanoyl-ACP hydro-lyase (3HAD4M6), EC 4.2.1.59
   4-methyl-3-hydroxy-hexanoyl-ACP -> 4-methyl-trans-hex-2-enoyl-ACP + H2O  (cytosol)
   MetaNetX MNXR27635

30. 4-methyl-trans-hex-2-enoyl-ACPNAD+ oxidoreductase (A-specific) (EAR4M6x), EC 1.3.1.9
   4-methyl-trans-hex-2-enoyl-ACP + H+ + NADH -> 4-methyl-hexanoyl-ACP + NAD+  (cytosol)
   Genes: ECP02999174_RS07525
   MetaNetX MNXR27707

31. 4-methyl-hexanoyl-ACPmalonyl-[acyl-carrier-protein] C-acyltransferase (decarboxylating) (3OAS4M6), EC 2.3.1.41
   4-methyl-hexanoyl-ACP + H+ + Malonyl-[acyl-carrier protein] -> 6-methyl-3-oxo-octanoyl-ACP + acyl carrier protein + CO2  (cytosol)
   Genes: ECP02999174_RS06590 and ECP02999174_RS06610
   MetaNetX MNXR47555

32. 6-methyl-3-oxo-octanoyl-ACPNADP+ oxidoreductase (3OAR6M8), EC 1.1.1.100
   6-methyl-3-oxo-octanoyl-ACP + H+ + NADPH <-> 6-methyl-3-hydroxy-octanoyl-ACP + NADP+  (cytosol)
   Genes: ECP02999174_RS06600 or ECP02999174_RS24005
   MetaNetX MNXR27638

33. 6-methyl-3-hydroxy-octanoyl-ACP hydro-lyase (3HAD6M8), EC 4.2.1.59
   6-methyl-3-hydroxy-octanoyl-ACP -> 6-methyl-trans-oct-2-enoyl-ACP + H2O  (cytosol)
   MetaNetX MNXR27639

34. 6-methyl-trans-oct-2-enoyl-ACPNAD+ oxidoreductase (A-specific) (EAR6M8x), EC 1.3.1.9
   6-methyl-trans-oct-2-enoyl-ACP + H+ + NADH -> 6-methyl-octanoyl-ACP + NAD+  (cytosol)
   Genes: ECP02999174_RS07525
   MetaNetX MNXR27708

35. 6-methyl-octanoyl-ACPmalonyl-[acyl-carrier-protein] C-acyltransferase (decarboxylating) (3OAS6M8), EC 2.3.1.41
   6-methyl-octanoyl-ACP + H+ + Malonyl-[acyl-carrier protein] -> 8-methyl-3-oxo-decanoyl-ACP + acyl carrier protein + CO2  (cytosol)
   Genes: ECP02999174_RS06610 and ECP02999174_RS06590
   MetaNetX MNXR47556

36. 8-methyl-3-oxo-decanoyl-ACPNADP+ oxidoreductase (3OAR8M10), EC 1.1.1.100
   8-methyl-3-oxo-decanoyl-ACP + H+ + NADPH <-> 8-methyl-3-hydroxy-decanoyl-ACP + NADP+  (cytosol)
   Genes: ECP02999174_RS24005 or ECP02999174_RS06600
   MetaNetX MNXR27642

37. 8-methyl-3-hydroxy-decanoyl-ACP hydro-lyase (3HAD8M10), EC 4.2.1.59
   8-methyl-3-hydroxy-decanoyl-ACP -> 8-methyl-trans-dec-2-enoyl-ACP + H2O  (cytosol)
   MetaNetX MNXR27643

38. 8-methyl-trans-dec-2-enoyl-ACPNAD+ oxidoreductase (A-specific) (EAR8M10x), EC 1.3.1.9
   8-methyl-trans-dec-2-enoyl-ACP + H+ + NADH -> 8-methyl-decanoyl-ACP + NAD+  (cytosol)
   Genes: ECP02999174_RS07525
   MetaNetX MNXR27709

39. 8-methyl-decanoyl-ACPmalonyl-[acyl-carrier-protein] C-acyltransferase (decarboxylating) (3OAS8M10), EC 2.3.1.41
   8-methyl-decanoyl-ACP + H+ + Malonyl-[acyl-carrier protein] -> 10-methyl-3-oxo-dodecanoyl-ACP + acyl carrier protein + CO2  (cytosol)
   Genes: ECP02999174_RS06590 and ECP02999174_RS06610
   MetaNetX MNXR47557

40. 10-methyl-3-oxo-dodecanoyl-ACPNADP+ oxidoreductase (3OAR10M12), EC 1.1.1.100
   10-methyl-3-oxo-dodecanoyl-ACP + H+ + NADPH <-> 10-methyl-3-hydroxy-dodecanoyl-ACP + NADP+  (cytosol)
   Genes: ECP02999174_RS06600 or ECP02999174_RS24005
   MetaNetX MNXR27646

41. 10-methyl-3-hydroxy-dodecanoyl-ACP hydro-lyase (3HAD10M12), EC 4.2.1.59
   10-methyl-3-hydroxy-dodecanoyl-ACP -> 10-methyl-trans-dodec-2-enoyl-ACP + H2O  (cytosol)
   MetaNetX MNXR27647

42. 10-methyl-trans-dodec-2-enoyl-ACPNAD+ oxidoreductase (A-specific) (EAR10M12x), EC 1.3.1.9
   10-methyl-trans-dodec-2-enoyl-ACP + H+ + NADH -> 10-methyl-dodecanoyl-ACP + NAD+  (cytosol)
   Genes: ECP02999174_RS07525
   MetaNetX MNXR27710

43. 10-methyl-dodecanoyl-ACPmalonyl-[acyl-carrier-protein] C-acyltransferase (decarboxylating) (3OAS10M12), EC 2.3.1.41
   10-methyl-dodecanoyl-ACP + H+ + Malonyl-[acyl-carrier protein] -> 12-methyl-3-oxo-tetra-decanoyl-ACP + acyl carrier protein + CO2  (cytosol)
   Genes: ECP02999174_RS06590 and ECP02999174_RS06610
   MetaNetX MNXR47558

44. 12-methyl-3-oxo-tetra-decanoyl-ACPNADP+ oxidoreductase (3OAR12M14), EC 1.1.1.100
   12-methyl-3-oxo-tetra-decanoyl-ACP + H+ + NADPH <-> 12-methyl-3-hydroxy-tetra-decanoyl-ACP + NADP+  (cytosol)
   Genes: ECP02999174_RS06600 or ECP02999174_RS24005
   MetaNetX MNXR27650

45. 12-methyl-3-hydroxy-tetra-decanoyl-ACP hydro-lyase (3HAD12M14), EC 4.2.1.59
   12-methyl-3-hydroxy-tetra-decanoyl-ACP -> 12-methyl-trans-tetra-dec-2-enoyl-ACP + H2O  (cytosol)
   MetaNetX MNXR27651

46. 12-methyl-trans-tetra-dec-2-enoyl-ACPNAD+ oxidoreductase (A-specific) (EAR12M14x), EC 1.3.1.9
   12-methyl-trans-tetra-dec-2-enoyl-ACP + H+ + NADH -> 12-methyl-tetra-decanoyl-ACP + NAD+  (cytosol)
   Genes: ECP02999174_RS07525
   MetaNetX MNXR27711

47. 12-methyl-tetra-decanoyl-ACPmalonyl-[acyl-carrier-protein] C-acyltransferase (decarboxylating) (3OAS12M14), EC 2.3.1.41
   12-methyl-tetra-decanoyl-ACP + H+ + Malonyl-[acyl-carrier protein] -> 14-methyl-3-oxo-hexa-decanoyl-ACP + acyl carrier protein + CO2  (cytosol)
   Genes: ECP02999174_RS06610 and ECP02999174_RS06590
   MetaNetX MNXR47559

48. 14-methyl-3-oxo-hexa-decanoyl-ACPNADP+ oxidoreductase (3OAR14M16), EC 1.1.1.100
   14-methyl-3-oxo-hexa-decanoyl-ACP + H+ + NADPH <-> 14-methyl-3-hydroxy-hexa-decanoyl-ACP + NADP+  (cytosol)
   Genes: ECP02999174_RS24005 or ECP02999174_RS06600
   MetaNetX MNXR27654

49. 14-methyl-3-hydroxy-hexa-decanoyl-ACP hydro-lyase (3HAD14M16), EC 4.2.1.59
   14-methyl-3-hydroxy-hexa-decanoyl-ACP -> 14-methyl-trans-hexa-dec-2-enoyl-ACP + H2O  (cytosol)
   MetaNetX MNXR27655

50. 14-methyl-trans-hexa-dec-2-enoyl-ACPNAD+ oxidoreductase (A-specific) (EAR14M16x), EC 1.3.1.9
   14-methyl-trans-hexa-dec-2-enoyl-ACP + H+ + NADH -> 14-methyl-hexa-decanoyl-ACP + NAD+  (cytosol)
   Genes: ECP02999174_RS07525
   MetaNetX MNXR27712

51. 10-methyl-trans-undec-2-enoyl-ACPNAD+ oxidoreductase (A-specific) (EAR10M11x), EC 1.3.1.9
   10-methyl-trans-undec-2-enoyl-ACP + H+ + NADH -> 10-methyl-undecanoyl-ACP + NAD+  (cytosol)
   Genes: ECP02999174_RS07525
   MetaNetX MNXR27722

52. 10-methyl-undecanoyl-ACPmalonyl-[acyl-carrier-protein] C-acyltransferase (decarboxylating) (3OAS10M11), EC 2.3.1.41
   10-methyl-undecanoyl-ACP + H+ + Malonyl-[acyl-carrier protein] -> 12-methyl-3-oxo-tridecanoyl-ACP + acyl carrier protein + CO2  (cytosol)
   Genes: ECP02999174_RS06610 and ECP02999174_RS06590
   MetaNetX MNXR47572

53. 12-methyl-3-oxo-tridecanoyl-ACPNADP+ oxidoreductase (3OAR12M13), EC 1.1.1.100
   12-methyl-3-oxo-tridecanoyl-ACP + H+ + NADPH <-> 12-methyl-3-hydroxy-tridecanoyl-ACP + NADP+  (cytosol)
   Genes: ECP02999174_RS06600 or ECP02999174_RS24005
   MetaNetX MNXR27700

54. 12-methyl-trans-tridec-2-enoyl-ACPNAD+ oxidoreductase (A-specific) (EAR12M13x), EC 1.3.1.9
   12-methyl-trans-tridec-2-enoyl-ACP + H+ + NADH -> 12-methyl-tridecanoyl-ACP + NAD+  (cytosol)
   Genes: ECP02999174_RS07525
   MetaNetX MNXR27723

55. 12-methyl-tridecanoyl-ACPmalonyl-[acyl-carrier-protein] C-acyltransferase (decarboxylating) (3OAS12M13), EC 2.3.1.41
   12-methyl-tridecanoyl-ACP + H+ + Malonyl-[acyl-carrier protein] -> 14-methyl-3-oxo-pentadecanoyl-ACP + acyl carrier protein + CO2  (cytosol)
   Genes: ECP02999174_RS06590 and ECP02999174_RS06610
   MetaNetX MNXR47573

56. 14-methyl-3-oxo-pentadecanoyl-ACPNADP+ oxidoreductase (3OAR14M15), EC 1.1.1.100
   14-methyl-3-oxo-pentadecanoyl-ACP + H+ + NADPH <-> 14-methyl-3-hydroxy-pentadecanoyl-ACP + NADP+  (cytosol)
   Genes: ECP02999174_RS06600 or ECP02999174_RS24005
   MetaNetX MNXR27704

57. 14-methyl-trans-pentadec-2-enoyl-ACPNAD+ oxidoreductase (A-specific) (EAR14M15x), EC 1.3.1.9
   14-methyl-trans-pentadec-2-enoyl-ACP + H+ + NADH -> 14-methyl-pentadecanoyl-ACP + NAD+  (cytosol)
   Genes: ECP02999174_RS07525
   MetaNetX MNXR27724

58. 4-methyl-trans-pent-2-enoyl-ACPNAD+ oxidoreductase (A-specific) (EAR4M5x), EC 1.3.1.9
   4-methyl-trans-pent-2-enoyl-ACP + H+ + NADH -> 4-methyl-pentanoyl-ACP + NAD+  (cytosol)
   Genes: ECP02999174_RS07525
   MetaNetX MNXR27719

59. 4-methyl-pentanoyl-ACPmalonyl-[acyl-carrier-protein] C-acyltransferase (decarboxylating) (3OAS4M5), EC 2.3.1.41
   4-methyl-pentanoyl-ACP + H+ + Malonyl-[acyl-carrier protein] -> 6-methyl-3-oxo-heptanoyl-ACP + acyl carrier protein + CO2  (cytosol)
   Genes: ECP02999174_RS06590 and ECP02999174_RS06610
   MetaNetX MNXR47569

60. 6-methyl-3-oxo-heptanoyl-ACPNADP+ oxidoreductase (3OAR6M7), EC 1.1.1.100
   6-methyl-3-oxo-heptanoyl-ACP + H+ + NADPH <-> 6-methyl-3-hydroxy-heptanoyl-ACP + NADP+  (cytosol)
   Genes: ECP02999174_RS24005 or ECP02999174_RS06600
   MetaNetX MNXR27688

61. 6-methyl-trans-hept-2-enoyl-ACPNAD+ oxidoreductase (A-specific) (EAR6M7x), EC 1.3.1.9
   6-methyl-trans-hept-2-enoyl-ACP + H+ + NADH -> 6-methyl-heptanoyl-ACP + NAD+  (cytosol)
   Genes: ECP02999174_RS07525
   MetaNetX MNXR27720

62. 6-methyl-heptanoyl-ACPmalonyl-[acyl-carrier-protein] C-acyltransferase (decarboxylating) (3OAS6M7), EC 2.3.1.41
   6-methyl-heptanoyl-ACP + H+ + Malonyl-[acyl-carrier protein] -> 8-methyl-3-oxo-nonanoyl-ACP + acyl carrier protein + CO2  (cytosol)
   Genes: ECP02999174_RS06610 and ECP02999174_RS06590
   MetaNetX MNXR47570

63. 8-methyl-3-oxo-nonanoyl-ACPNADP+ oxidoreductase (3OAR8M9), EC 1.1.1.100
   8-methyl-3-oxo-nonanoyl-ACP + H+ + NADPH <-> 8-methyl-3-hydroxy-nonanoyl-ACP + NADP+  (cytosol)
   Genes: ECP02999174_RS24005 or ECP02999174_RS06600
   MetaNetX MNXR27692

64. 8-methyl-trans-non-2-enoyl-ACPNAD+ oxidoreductase (A-specific) (EAR8M9x), EC 1.3.1.9
   8-methyl-trans-non-2-enoyl-ACP + H+ + NADH -> 8-methyl-nonanoyl-ACP + NAD+  (cytosol)
   Genes: ECP02999174_RS07525
   MetaNetX MNXR27721

65. 8-methyl-nonanoyl-ACPmalonyl-[acyl-carrier-protein] C-acyltransferase (decarboxylating) (3OAS8M9), EC 2.3.1.41
   8-methyl-nonanoyl-ACP + H+ + Malonyl-[acyl-carrier protein] -> 10-methyl-3-oxo-undecanoyl-ACP + acyl carrier protein + CO2  (cytosol)
   Genes: ECP02999174_RS06590 and ECP02999174_RS06610
   MetaNetX MNXR47571

66. 10-methyl-3-oxo-undecanoyl-ACPNADP+ oxidoreductase (3OAR10M11), EC 1.1.1.100
   10-methyl-3-oxo-undecanoyl-ACP + H+ + NADPH <-> 10-methyl-3-hydroxy-undecanoyl-ACP + NADP+  (cytosol)
   Genes: ECP02999174_RS24005 or ECP02999174_RS06600
   MetaNetX MNXR27696

67. 3-hydroxyacyl-CoA dehydratase (3-hydroxyisobutyryl-CoA) (ECOAH12), EC 4.2.1.17
   2-Methylprop-2-enoyl-CoA + H2O -> (S)-3-Hydroxyisobutyryl-CoA  (cytosol)
   Genes: ECP02999174_RS13205 or ECP02999174_RS22050
   MetaNetX MNXR32870

68. 3-hydroxyacyl-CoA ((R)-3-hydroxybutanoyl-CoA) (ECOAH1R), EC 4.2.1.55
   (R)-3-hydroxybutanoyl-CoA(4-) <-> crotonoyl-CoA(4-) + H2O  (cytosol)
   Genes: ECP02999174_RS23995
   MetaNetX MNXR154

69. 3-hydroxyacyl-CoA dehydratase (3-hydroxybutanoyl-CoA) (ECOAH1), EC 4.2.1.17
   (S)-3-hydroxybutanoyl-CoA(4-) <-> crotonoyl-CoA(4-) + H2O  (cytosol)
   Genes: ECP02999174_RS13205 or ECP02999174_RS22050
   MetaNetX MNXR1863

70. 2-Methylprop-2-enoyl-CoA (2-Methylbut-2-enoyl-CoA) (ECOAH9), EC 4.2.1.17
   2-methylcrotonoyl-CoA(4-) + H2O <-> (2S,3S)-3-hydroxy-2-methylbutanoyl-CoA(4-)  (cytosol)
   Genes: ECP02999174_RS22050 or ECP02999174_RS13205
   MetaNetX MNXR1873

71. 3-hydroxyacyl-CoA dehydrogenase (2-Methylacetoacetyl-CoA) (HACD9), EC 1.1.1.35
   (2S,3S)-3-hydroxy-2-methylbutanoyl-CoA(4-) + NAD+ <-> 2-methylacetoacetyl-CoA(4-) + H+ + NADH  (cytosol)
   Genes: (ECP02999174_RS13205 or ECP02999174_RS22050) and unknown gene
   MetaNetX MNXR2909

72. Fatty-Acid- Coenzyme A Ligase (Tetradecanoate) (FACOAL140i), EC 6.2.1.3
   ATP + CoA + tetradecanoate (n-C14:0) -> AMP + Diphosphate + Tetradecanoyl-CoA (n-C14:0CoA)  (cytosol)
   Genes: ECP02999174_RS10425

73. C160 Fatty Acid Activation (FACOAL160i), EC 6.2.1.3
   ATP + CoA + Hexadecanoate (n-C16:0) -> AMP + Palmitoyl-CoA (n-C16:0CoA) + Diphosphate  (cytosol)
   Genes: ECP02999174_RS10425

74. Fatty-Acid- Coenzyme A Ligase (Hexadecenoate) (FACOAL161)
   ATP + CoA + Hexadecenoate (n-C16:1) <-> AMP + Hexadecenoyl-CoA (n-C16:1CoA) + Diphosphate  (cytosol)
   Genes: ECP02999174_RS10425
   MetaNetX MNXR99156

75. C180 Fatty Acid Activation (FACOAL180i), EC 6.2.1.3
   ATP + CoA + octadecanoate (n-C18:0) -> AMP + Diphosphate + Stearoyl-CoA (n-C18:0CoA)  (cytosol)
   Genes: ECP02999174_RS10425

76. C181 Fatty Acid Activation (FACOAL181i), EC 6.2.1.3
   ATP + CoA + octadecenoate (n-C18:1) -> AMP + Octadecenoyl-CoA (n-C18:1CoA) + Diphosphate  (cytosol)
   Genes: ECP02999174_RS10425

77. fatty-acid--CoA ligase (ANTEISO15) (FACOALAI15), EC 6.2.1.3
   ATP + CoA + Fatty acid (Anteiso-C15:0) <-> fa4coa,Anteiso-C15:0 CoA Anteisopentadecanoyl-CoA + AMP + Diphosphate  (cytosol)
   Genes: ECP02999174_RS10425
   MetaNetX MNXR27602

78. fatty-acid--CoA ligase (ANTEISO17) (FACOALAI17), EC 6.2.1.3
   ATP + CoA + Fatty acid (Anteiso-C17:0) <-> fa12coa,Anteiso-C17:0 CoA Anteisoheptadecanoyl-CoA + AMP + Diphosphate  (cytosol)
   Genes: ECP02999174_RS10425
   MetaNetX MNXR27605

79. fatty-acid--CoA ligase (ISO14) (FACOALI14), EC 6.2.1.3
   ATP + CoA + Fatty acid (Iso-C14:0) <-> AMP + fa1coa,Iso-C14:0 CoA Isotetradecanoyl-CoA + Diphosphate  (cytosol)
   Genes: ECP02999174_RS10425
   MetaNetX MNXR27601

80. fatty-acid--CoA ligase (ISO15) (FACOALI15), EC 6.2.1.3
   ATP + CoA + Fatty acid (Iso-C15:0) <-> AMP + fa3coa,Iso-C15:0 CoA Isopentadecanoyl-CoA + Diphosphate  (cytosol)
   Genes: ECP02999174_RS10425
   MetaNetX MNXR27603

81. fatty-acid--CoA ligase (ISO16) (FACOALI16), EC 6.2.1.3
   ATP + CoA + Fatty acid (iso-C16:0) <-> AMP + fa6coa,Iso-C16:0 CoA Isohexadecanoyl-CoA + Diphosphate  (cytosol)
   Genes: ECP02999174_RS10425
   MetaNetX MNXR27604

82. fatty-acid--CoA ligase (ISO17) (FACOALI17), EC 6.2.1.3
   ATP + CoA + Fatty acid (Iso-C17:0) <-> AMP + fa11coa, Iso-C17:0 CoA Isoheptadecanoyl-CoA + Diphosphate  (cytosol)
   Genes: ECP02999174_RS10425
   MetaNetX MNXR27606

83. 3-hydroxyacyl-CoA dehydrogenase (acetoacetyl-CoA) (HACD1), EC 1.1.1.35
   Acetoacetyl-CoA + H+ + NADH <-> (S)-3-hydroxybutanoyl-CoA(4-) + NAD+  (cytosol)
   Genes: unknown gene and (ECP02999174_RS22050 or ECP02999174_RS13205)
   MetaNetX MNXR2899

84. 3-hydroxyacyl-CoA dehydrogenase (3-oxohexanoyl-CoA) (HACD2), EC 1.1.1.35
   3-Oxohexanoyl-CoA + H+ + NADH <-> (S)-3-Hydroxyhexanoyl-CoA + NAD+  (cytosol)
   Genes: (ECP02999174_RS22050 or ECP02999174_RS13205) and unknown gene
   MetaNetX MNXR2901

85. 3-hydroxyacyl-CoA dehydrogenase (3-oxooctanoyl-CoA) (HACD3), EC 1.1.1.35
   3-Oxooctanoyl-CoA + H+ + NADH <-> (S)-3-Hydroxyoctanoyl-CoA + NAD+  (cytosol)
   Genes: unknown gene and (ECP02999174_RS22050 or ECP02999174_RS13205)
   MetaNetX MNXR2902

86. 3-hydroxyacyl-CoA dehydratase (3-hydroxyoctanoyl-CoA) (ECOAH3), EC 4.2.1.17
   (S)-3-Hydroxyoctanoyl-CoA <-> H2O + trans-Oct-2-enoyl-CoA  (cytosol)
   Genes: ECP02999174_RS22050 or ECP02999174_RS13205
   MetaNetX MNXR1867

87. 3-hydroxyacyl-CoA dehydrogenase (3-oxodecanoyl-CoA) (HACD4), EC 1.1.1.35
   3-Oxodecanoyl-CoA + H+ + NADH <-> (S)-3-Hydroxydecanoyl-CoA + NAD+  (cytosol)
   Genes: unknown gene and (ECP02999174_RS22050 or ECP02999174_RS13205)
   MetaNetX MNXR2903

88. 3-hydroxyacyl-CoA dehydratase (3-hydroxydecanoyl-CoA) (ECOAH4), EC 4.2.1.17
   (S)-3-Hydroxydecanoyl-CoA <-> trans-Dec-2-enoyl-CoA + H2O  (cytosol)
   Genes: ECP02999174_RS13205 or ECP02999174_RS22050
   MetaNetX MNXR1868

89. 3-hydroxyacyl-CoA dehydrogenase (3-oxododecanoyl-CoA) (HACD5), EC 1.1.1.35
   3-Oxododecanoyl-CoA + H+ + NADH <-> (S)-3-Hydroxydodecanoyl-CoA + NAD+  (cytosol)
   Genes: unknown gene and (ECP02999174_RS22050 or ECP02999174_RS13205)
   MetaNetX MNXR2904

90. 3-hydroxyacyl-CoA dehydratase (3-hydroxydodecanoyl-CoA) (ECOAH5), EC 4.2.1.17
   (S)-3-Hydroxydodecanoyl-CoA <-> trans-Dodec-2-enoyl-CoA + H2O  (cytosol)
   Genes: ECP02999174_RS22050 or ECP02999174_RS13205
   MetaNetX MNXR1869

91. 3-hydroxyacyl-CoA dehydrogenase (3-oxotetradecanoyl-CoA) (HACD6), EC 1.1.1.35
   3-Oxotetradecanoyl-CoA + H+ + NADH <-> (S)-3-Hydroxytetradecanoyl-CoA + NAD+  (cytosol)
   Genes: (ECP02999174_RS22050 or ECP02999174_RS13205) and unknown gene
   MetaNetX MNXR2905

92. 3-hydroxyacyl-CoA dehydratase (3-hydroxytetradecanoyl-CoA) (ECOAH6), EC 4.2.1.17
   (S)-3-Hydroxytetradecanoyl-CoA <-> H2O + trans-Tetradec-2-enoyl-CoA  (cytosol)
   Genes: ECP02999174_RS22050 or ECP02999174_RS13205
   MetaNetX MNXR1870

93. 3-hydroxyacyl-CoA dehydrogenase (3-oxohexadecanoyl-CoA) (HACD7), EC 1.1.1.35
   3-oxopalmitoyl-CoA(4-) + H+ + NADH <-> (S)-3-Hydroxyhexadecanoyl-CoA + NAD+  (cytosol)
   Genes: (ECP02999174_RS22050 or ECP02999174_RS13205) and unknown gene
   MetaNetX MNXR2906

94. 3-hydroxyacyl-CoA dehydratase (3-hydroxyhexadecanoyl-CoA) (ECOAH7), EC 4.2.1.17
   (S)-3-Hydroxyhexadecanoyl-CoA <-> H2O + trans-Hexadec-2-enoyl-CoA  (cytosol)
   Genes: ECP02999174_RS13205 or ECP02999174_RS22050
   MetaNetX MNXR1871

95. 3-hydroxyadipyl-CoA dehydrogenase (NADH) (HADPCOADH3), EC 1.1.1.35
   (3S)-3-Hydroxyadipyl-CoA + NAD+ -> H+ + NADH + 3-Oxoadipyl-CoA  (cytosol)
   Genes: unknown gene and (ECP02999174_RS13205 or ECP02999174_RS22050)
   MetaNetX MNXR60328

96. beta-ketoacyl-ACP synthase (KAS14), EC 2.3.1.41
   Acetyl-ACP + H+ + Malonyl-[acyl-carrier protein] -> acyl carrier protein + Acetoacetyl-ACP + CO2  (cytosol)
   Genes: (ECP02999174_RS06590 and ECP02999174_RS06610) or ECP02999174_RS13120
   MetaNetX MNXR83172

97. 3-oxoacyl-[acyl-carrier-protein] reductase (n-C4:0) (3OAR40), EC 1.1.1.100
   Acetoacetyl-ACP + H+ + NADPH <-> (3R)-3-Hydroxyacyl-[acyl-carrier protein] + NADP+  (cytosol)
   Genes: ECP02999174_RS24005 or ECP02999174_RS06600
   MetaNetX MNXR74285

98. 3-hydroxyacyl-[acyl-carrier-protein] dehydratase (n-C4:0) (3HAD40), EC 4.2.1.59
   (3R)-3-Hydroxyacyl-[acyl-carrier protein] -> But-2-enoyl-[acyl-carrier protein] + H2O  (cytosol)
   MetaNetX MNXR71008

99. enoyl-[acyl-carrier-protein] reductase (NADH) (n-C4:0) (EAR40x), EC 1.3.1.9
   But-2-enoyl-[acyl-carrier protein] + H+ + NADH -> Butyryl-ACP (n-C4:0ACP) + NAD+  (cytosol)
   Genes: ECP02999174_RS07525

100. 3-oxoacyl-[acyl-carrier-protein] synthase (n-C6:0) (3OAS60), EC 2.3.1.41
   Butyryl-ACP (n-C4:0ACP) + H+ + Malonyl-[acyl-carrier protein] -> 3-Oxohexanoyl-[acyl-carrier protein] + acyl carrier protein + CO2  (cytosol)
   Genes: (ECP02999174_RS06590 and ECP02999174_RS06610) or ECP02999174_RS13120
   MetaNetX MNXR81385

101. 3-oxoacyl-[acyl-carrier-protein] reductase (n-C6:0) (3OAR60), EC 1.1.1.100
   3-Oxohexanoyl-[acyl-carrier protein] + H+ + NADPH <-> (R)-3-Hydroxyhexanoyl-[acyl-carrier protein] + NADP+  (cytosol)
   Genes: ECP02999174_RS06600 or ECP02999174_RS24005
   MetaNetX MNXR68190

102. 3-hydroxyacyl-[acyl-carrier-protein] dehydratase (n-C6:0) (3HAD60), EC 4.2.1.59
   (R)-3-Hydroxyhexanoyl-[acyl-carrier protein] -> H2O + trans-Hex-2-enoyl-[acyl-carrier protein]  (cytosol)
   MetaNetX MNXR68177

103. enoyl-[acyl-carrier-protein] reductase (NADH) (n-C6:0) (EAR60x), EC 1.3.1.9
   H+ + NADH + trans-Hex-2-enoyl-[acyl-carrier protein] -> Hexanoyl-ACP (n-C6:0ACP) + NAD+  (cytosol)
   Genes: ECP02999174_RS07525
   MetaNetX MNXR68780

104. 3-oxoacyl-[acyl-carrier-protein] synthase (n-C8:0) (3OAS80), EC 2.3.1.41
   H+ + Hexanoyl-ACP (n-C6:0ACP) + Malonyl-[acyl-carrier protein] -> 3-Oxooctanoyl-[acyl-carrier protein] + acyl carrier protein + CO2  (cytosol)
   Genes: (ECP02999174_RS06590 and ECP02999174_RS06610) or ECP02999174_RS13120
   MetaNetX MNXR81386

105. 3-oxoacyl-[acyl-carrier-protein] reductase (n-C8:0) (3OAR80), EC 1.1.1.100
   3-Oxooctanoyl-[acyl-carrier protein] + H+ + NADPH <-> (R)-3-Hydroxyoctanoyl-[acyl-carrier protein] + NADP+  (cytosol)
   Genes: ECP02999174_RS24005 or ECP02999174_RS06600
   MetaNetX MNXR68191

106. 3-hydroxyacyl-[acyl-carrier-protein] dehydratase (n-C8:0) (3HAD80), EC 4.2.1.59
   (R)-3-Hydroxyoctanoyl-[acyl-carrier protein] -> H2O + trans-Oct-2-enoyl-[acyl-carrier protein]  (cytosol)
   MetaNetX MNXR68178

107. enoyl-[acyl-carrier-protein] reductase (NADH) (n-C8:0) (EAR80x), EC 1.3.1.9
   H+ + NADH + trans-Oct-2-enoyl-[acyl-carrier protein] -> NAD+ + Octanoyl-ACP (n-C8:0ACP)  (cytosol)
   Genes: ECP02999174_RS07525
   MetaNetX MNXR68782

108. 3-oxoacyl-[acyl-carrier-protein] synthase (n-C10:0) (3OAS100), EC 2.3.1.41
   H+ + Malonyl-[acyl-carrier protein] + Octanoyl-ACP (n-C8:0ACP) -> 3-Oxodecanoyl-[acyl-carrier protein] + acyl carrier protein + CO2  (cytosol)
   Genes: (ECP02999174_RS06610 and ECP02999174_RS06590) or ECP02999174_RS13120
   MetaNetX MNXR81380

109. 3-oxoacyl-[acyl-carrier-protein] reductase (n-C10:0) (3OAR100), EC 1.1.1.100
   3-Oxodecanoyl-[acyl-carrier protein] + H+ + NADPH <-> (R)-3-Hydroxydecanoyl-[acyl-carrier protein] + NADP+  (cytosol)
   Genes: ECP02999174_RS06600 or ECP02999174_RS24005
   MetaNetX MNXR68183

110. 3-hydroxyacyl-[acyl-carrier-protein] dehydratase (n-C10:0) (3HAD100), EC 4.2.1.59
   (R)-3-Hydroxydecanoyl-[acyl-carrier protein] -> H2O + trans-Dec-2-enoyl-[acyl-carrier protein]  (cytosol)
   MetaNetX MNXR68167

111. enoyl-[acyl-carrier-protein] reductase (NADH) (n-C10:0) (EAR100x), EC 1.3.1.9
   H+ + NADH + trans-Dec-2-enoyl-[acyl-carrier protein] -> Decanoyl-ACP (n-C10:0ACP) + NAD+  (cytosol)
   Genes: ECP02999174_RS07525
   MetaNetX MNXR68768

112. 3-oxoacyl-[acyl-carrier-protein] synthase (n-C12:0) (3OAS120), EC 2.3.1.41
   Decanoyl-ACP (n-C10:0ACP) + H+ + Malonyl-[acyl-carrier protein] -> 3-Oxododecanoyl-[acyl-carrier protein] + acyl carrier protein + CO2  (cytosol)
   Genes: (ECP02999174_RS06610 and ECP02999174_RS06590) or ECP02999174_RS13120
   MetaNetX MNXR81381

113. 3-oxoacyl-[acyl-carrier-protein] reductase (n-C12:0) (3OAR120), EC 1.1.1.100
   3-Oxododecanoyl-[acyl-carrier protein] + H+ + NADPH <-> (R)-3-Hydroxydodecanoyl-[acyl-carrier protein] + NADP+  (cytosol)
   Genes: ECP02999174_RS24005 or ECP02999174_RS06600
   MetaNetX MNXR68184

114. 3-hydroxyacyl-[acyl-carrier-protein] dehydratase (n-C12:0) (3HAD120), EC 4.2.1.59
   (R)-3-Hydroxydodecanoyl-[acyl-carrier protein] -> H2O + trans-Dodec-2-enoyl-[acyl-carrier protein]  (cytosol)
   MetaNetX MNXR68168

115. enoyl-[acyl-carrier-protein] reductase (NADH) (n-C12:0) (EAR120x), EC 1.3.1.9
   H+ + NADH + trans-Dodec-2-enoyl-[acyl-carrier protein] -> Dodecanoyl-ACP (n-C12:0ACP) + NAD+  (cytosol)
   Genes: ECP02999174_RS07525
   MetaNetX MNXR68770

116. 3-oxoacyl-[acyl-carrier-protein] synthase (n-C14:0) (3OAS140), EC 2.3.1.41
   Dodecanoyl-ACP (n-C12:0ACP) + H+ + Malonyl-[acyl-carrier protein] -> 3-Oxotetradecanoyl-[acyl-carrier protein] + acyl carrier protein + CO2  (cytosol)
   Genes: (ECP02999174_RS06590 and ECP02999174_RS06610) or ECP02999174_RS13120
   MetaNetX MNXR81382

117. 3-oxoacyl-[acyl-carrier-protein] reductase (n-C14:0) (3OAR140), EC 1.1.1.100
   3-Oxotetradecanoyl-[acyl-carrier protein] + H+ + NADPH <-> (R)-3-Hydroxytetradecanoyl-[acyl-carrier protein] + NADP+  (cytosol)
   Genes: ECP02999174_RS24005 or ECP02999174_RS06600
   MetaNetX MNXR68185

118. 3-hydroxyacyl-[acyl-carrier-protein] dehydratase (n-C14:0) (3HAD140), EC 4.2.1.59
   (R)-3-Hydroxytetradecanoyl-[acyl-carrier protein] -> H2O + trans-Tetradec-2-enoyl-[acyl-carrier protein]  (cytosol)
   MetaNetX MNXR68170

119. enoyl-[acyl-carrier-protein] reductase (NADH) (n-C14:0) (EAR140x), EC 1.3.1.9
   H+ + NADH + trans-Tetradec-2-enoyl-[acyl-carrier protein] -> Myristoyl-ACP (n-C14:0ACP) + NAD+  (cytosol)
   Genes: ECP02999174_RS07525
   MetaNetX MNXR68773

120. 3-oxoacyl-[acyl-carrier-protein] synthase (n-C16:0) (3OAS160), EC 2.3.1.41
   H+ + Malonyl-[acyl-carrier protein] + Myristoyl-ACP (n-C14:0ACP) -> 3-Oxohexadecanoyl-[acyl-carrier protein] + acyl carrier protein + CO2  (cytosol)
   Genes: (ECP02999174_RS06610 and ECP02999174_RS06590) or ECP02999174_RS13120
   MetaNetX MNXR81383

121. 3-oxoacyl-[acyl-carrier-protein] reductase (n-C16:0) (3OAR160), EC 1.1.1.100
   3-Oxohexadecanoyl-[acyl-carrier protein] + H+ + NADPH <-> R-3-hydroxypalmitoyl-[acyl-carrier protein] + NADP+  (cytosol)
   Genes: ECP02999174_RS06600 or ECP02999174_RS24005
   MetaNetX MNXR68186

122. 3-hydroxyacyl-[acyl-carrier-protein] dehydratase (n-C16:0) (3HAD160), EC 4.2.1.59
   R-3-hydroxypalmitoyl-[acyl-carrier protein] -> H2O + trans-Hexadec-2-enoyl-[acyl-carrier protein]  (cytosol)
   MetaNetX MNXR68172

123. enoyl-[acyl-carrier-protein] reductase (NADH) (n-C16:0) (EAR160x), EC 1.3.1.9
   H+ + NADH + trans-Hexadec-2-enoyl-[acyl-carrier protein] -> NAD+ + Palmitoyl-ACP (n-C16:0ACP)  (cytosol)
   Genes: ECP02999174_RS07525
   MetaNetX MNXR74372

124. 3-oxoacyl-[acyl-carrier-protein] synthase (n-C18:0) (3OAS180), EC 2.3.1.41
   H+ + Malonyl-[acyl-carrier protein] + Palmitoyl-ACP (n-C16:0ACP) -> 3-Oxooctadecanoyl-[acyl-carrier protein] + acyl carrier protein + CO2  (cytosol)
   Genes: ECP02999174_RS06610 and ECP02999174_RS06590
   MetaNetX MNXR79893

125. 3-oxoacyl-[acyl-carrier-protein] reductase (n-C18:0) (3OAR180), EC 1.1.1.100
   3-Oxooctadecanoyl-[acyl-carrier protein] + H+ + NADPH <-> (R)-3-Hydroxyoctadecanoyl-[acyl-carrier protein] + NADP+  (cytosol)
   Genes: ECP02999174_RS06600 or ECP02999174_RS24005
   MetaNetX MNXR27735

126. 3-hydroxyacyl-[acyl-carrier-protein] dehydratase (n-C18:0) (3HAD180), EC 4.2.1.59
   (R)-3-Hydroxyoctadecanoyl-[acyl-carrier protein] -> H2O + trans-octadec-2-enoyl-[acyl-carrier protein]  (cytosol)
   MetaNetX MNXR27736

127. enoyl-[acyl-carrier-protein] reductase (NADH) (n-C18:0) (EAR180x), EC 1.3.1.9
   H+ + NADH + trans-octadec-2-enoyl-[acyl-carrier protein] -> NAD+ + Octadecanoyl-ACP (n-C18:0ACP)  (cytosol)
   Genes: ECP02999174_RS07525
   MetaNetX MNXR27738